Pathway: Metabolic pathways - Campylobacter fetus subsp. fetus 04/554 (part 5 of 5)
KEGG pathway cft01100
Organism: Campylobacter fetus subsp. fetus 04/554 (Prokaryotes > Bacteria > Campylobacterota > Campylobacter)
Projected from a reference pathway through KEGG orthologs, so not all of it need apply to this organism.

[Further reactions]
  1-(5'-Phosphoribosyl)-5-amino-4-imidazolecarboxamide <=> 5-Amino-4-imidazolecarboxyamide. 1-(5'-Phosphoribosyl)-5-amino-4-imidazolecarboxamide + Diphosphate <=> 5-Amino-4-imidazolecarboxyamide + 5-Phospho-alpha-D-ribose 1-diphosphate (R04378, EC 2.4.2.7). Catalysed by adenine phosphoribosyltransferase: apt.
  Dimethylallyl diphosphate <=> tRNA containing 6-isopentenyladenosine. Dimethylallyl diphosphate + tRNA adenine <=> Diphosphate + tRNA containing 6-isopentenyladenosine (R01122, EC 2.5.1.75). Catalysed by tRNA dimethylallyltransferase: miaA (CFF04554_0217).
  D-Fructose 1-phosphate <=> Glycerone phosphate. D-Fructose 1-phosphate <=> Glycerone phosphate + D-Glyceraldehyde (R02568, EC 4.1.2.13). Catalysed by fructose-bisphosphate aldolase, class II: fbaA.
  CTP <=> CMP. CTP + H2O <=> CMP + Diphosphate (R00515, EC 3.6.1.-). Catalysed by nucleoside triphosphate pyrophosphatase: maf (CFF04554_1020).
  CMP <=> Cytidine. CMP + H2O <=> Cytidine + Orthophosphate (R00511, EC 3.1.3.5). Catalysed by 5'/3'-nucleotidase: surE.
  dCTP <=> dUTP. dCTP + H2O <=> dUTP + Ammonia (R02325, EC 3.5.4.13). Catalysed by dCTP deaminase: dcd (CFF04554_1575).
  dUDP <=> dUMP. ATP + dUMP <=> ADP + dUDP (R02098, EC 2.7.4.9). Catalysed by dTMP kinase: tmk.
  dUTP <=> UTP. UTP + Formate <=> dUTP + CO2 + H2O (R11635, EC 1.1.98.6). Catalysed by ribonucleoside-triphosphate reductase (formate): nrdD1.
  CTP <=> dCTP. CTP + Formate <=> dCTP + CO2 + H2O (R11636, EC 1.1.98.6). Catalysed by ribonucleoside-triphosphate reductase (formate): nrdD1.
  D-Lysine <=> 6-Amino-2-oxohexanoate. D-Lysine + 2-Oxo acid <=> 6-Amino-2-oxohexanoate + D-Amino acid (R02851, EC 2.6.1.21). Catalysed by D-alanine transaminase: CFF04554_0558.
  L-Serine <=> 5,10-Methylenetetrahydromethanopterin. L-Serine + 5,6,7,8-Tetrahydromethanopterin <=> 5,10-Methylenetetrahydromethanopterin + Glycine + H2O (R09099, EC 2.1.2.1). Catalysed by glycine hydroxymethyltransferase: glyA.
  Chitobiose <=> N-Acetyl-D-glucosamine. Chitobiose + H2O <=> 2 N-Acetyl-D-glucosamine (R00022, EC 3.2.1.52). Catalysed by beta-N-acetylhexosaminidase: CFF04554_0783.
  Uroporphyrinogen I <=> Coproporphyrinogen I. Uroporphyrinogen I <=> Coproporphyrinogen I + 4 CO2 (R04972, EC 4.1.1.37). Catalysed by uroporphyrinogen decarboxylase: hemE.
  Hydroxyproline <=> L-1-Pyrroline-3-hydroxy-5-carboxylate. Hydroxyproline + NAD+ <=> L-1-Pyrroline-3-hydroxy-5-carboxylate + NADH + H+ (R03291, EC 1.5.1.2). Catalysed by pyrroline-5-carboxylate reductase: proC.
  Hydroxyproline <=> L-1-Pyrroline-3-hydroxy-5-carboxylate. Hydroxyproline + NADP+ <=> L-1-Pyrroline-3-hydroxy-5-carboxylate + NADPH + H+ (R03293, EC 1.5.1.2). Catalysed by pyrroline-5-carboxylate reductase: proC.
  alpha-D-Ribose 1-phosphate <=> D-Ribose 5-phosphate (R01057, EC 5.4.2.2). Catalysed by phosphomannomutase / phosphoglucomutase: CFF04554_0103.
  UMP <=> UTP. UTP + H2O <=> UMP + Diphosphate (R00662, EC 3.6.1.-). Catalysed by nucleoside triphosphate pyrophosphatase: maf.
  UMP <=> Uridine. UMP + H2O <=> Uridine + Orthophosphate (R00963, EC 3.1.3.5). Catalysed by 5'/3'-nucleotidase: surE.
  UMP <=> Uracil. UMP + Diphosphate <=> Uracil + 5-Phospho-alpha-D-ribose 1-diphosphate (R00966, EC 2.4.2.9). Catalysed by uracil phosphoribosyltransferase: upp (CFF04554_1568).
  Thiamin diphosphate <=> Thiamin triphosphate. Thiamin diphosphate + ADP <=> Thiamin triphosphate + AMP (R11319, EC 2.7.4.3). Catalysed by adenylate kinase: adk.
  2-Polyprenyl-6-methoxy-1,4-benzoquinone <=> 2-Polyprenyl-3-methyl-6-methoxy-1,4-benzoquinone. 2-Polyprenyl-6-methoxy-1,4-benzoquinone + S-Adenosyl-L-methionine <=> 2-Polyprenyl-3-methyl-6-methoxy-1,4-benzoquinone + S-Adenosyl-L-homocysteine (R08774). Catalysed by demethylmenaquinone methyltransferase / 2-methoxy-6-polyprenyl-1,4-benzoquinol methylase: ubiE.
  meso-2,6-Diaminoheptanedioate <=> UDP-N-acetylmuramoyl-L-alanyl-gamma-D-glutamyl-meso-2,6-diaminopimelate. ATP + UDP-N-acetylmuramoyl-L-alanyl-D-glutamate + meso-2,6-Diaminoheptanedioate <=> ADP + Orthophosphate + UDP-N-acetylmuramoyl-L-alanyl-gamma-D-glutamyl-meso-2,6-diaminopimelate (R02788, EC 6.3.2.13). Catalysed by UDP-N-acetylmuramoyl-L-alanyl-D-glutamate--2,6-diaminopimelate ligase: murE (CFF04554_0063).
  UDP-N-acetylmuramoyl-L-alanyl-gamma-D-glutamyl-meso-2,6-diaminopimelate <=> UDP-N-acetylmuramoyl-L-alanyl-D-glutamyl-6-carboxy-L-lysyl-D-alanyl-D-alanine. ATP + UDP-N-acetylmuramoyl-L-alanyl-gamma-D-glutamyl-meso-2,6-diaminopimelate + D-Alanyl-D-alanine <=> ADP + Orthophosphate + UDP-N-acetylmuramoyl-L-alanyl-D-glutamyl-6-carboxy-L-lysyl-D-alanyl-D-alanine (R04617, EC 6.3.2.10). Catalysed by UDP-N-acetylmuramoyl-tripeptide--D-alanyl-D-alanine ligase: murF (CFF04554_0817).
  UDP-N-acetylmuramoyl-L-alanyl-D-glutamyl-6-carboxy-L-lysyl-D-alanyl-D-alanine <=> Undecaprenyl-diphospho-N-acetylmuramoyl-L-alanyl-D-glutamyl-meso-2,6-diaminopimeloyl-D-alanyl-D-alanine. UDP-N-acetylmuramoyl-L-alanyl-D-glutamyl-6-carboxy-L-lysyl-D-alanyl-D-alanine + di-trans,poly-cis-Undecaprenyl phosphate <=> UMP + Undecaprenyl-diphospho-N-acetylmuramoyl-L-alanyl-D-glutamyl-meso-2,6-diaminopimeloyl-D-alanyl-D-alanine (R05630, EC 2.7.8.13). Catalysed by phospho-N-acetylmuramoyl-pentapeptide-transferase: mraY (CFF04554_1375).
  Undecaprenyl-diphospho-N-acetylmuramoyl-L-alanyl-D-glutamyl-meso-2,6-diaminopimeloyl-D-alanyl-D-alanine <=> Undecaprenyl-diphospho-N-acetylmuramoyl-(N-acetylglucosamine)-L-alanyl-D-glutamyl-meso-2,6-diaminopimeloyl-D-alanyl-D-alanine. Undecaprenyl-diphospho-N-acetylmuramoyl-L-alanyl-D-glutamyl-meso-2,6-diaminopimeloyl-D-alanyl-D-alanine + UDP-N-acetyl-alpha-D-glucosamine <=> Undecaprenyl-diphospho-N-acetylmuramoyl-(N-acetylglucosamine)-L-alanyl-D-glutamyl-meso-2,6-diaminopimeloyl-D-alanyl-D-alanine + UDP (R05032, EC 2.4.1.227). Catalysed by UDP-N-acetylglucosamine--N-acetylmuramyl-(pentapeptide) pyrophosphoryl-undecaprenol N-acetylglucosamine transferase: murG (CFF04554_0851).
  3-Indoleacetonitrile <=> Indole-3-acetate. 3-Indoleacetonitrile + 2 H2O <=> Indole-3-acetate + Ammonia (R03093, EC 3.5.5.1). Catalysed by nitrilase: CFF04554_0608.
  3-Hydroxyanthranilate <=> Cinnavalininate. 2 3-Hydroxyanthranilate + 4 Oxygen <=> Cinnavalininate + 2 Superoxide + 2 Hydrogen peroxide + 2 H+ (R02670, EC 1.11.1.6). Catalysed by catalase: katA (CFF04554_1045), CFF04554_1761.
  Nicotinate D-ribonucleotide <=> Nicotinate D-ribonucleoside. Nicotinate D-ribonucleotide + H2O <=> Nicotinate D-ribonucleoside + Orthophosphate (R03346, EC 3.1.3.5). Catalysed by 5'/3'-nucleotidase: surE.
  NAD+ <=> NADP+. ATP + NAD+ <=> ADP + NADP+ (R00104, EC 2.7.1.23). Catalysed by NAD+ kinase: ppnK (CFF04554_1222).
  dGDP <=> dGTP. dGTP + Pyruvate <=> dGDP + Phosphoenolpyruvate (R01858, EC 2.7.1.40). Catalysed by pyruvate kinase: pykF.
  dGDP <=> dGMP. ATP + dGMP <=> ADP + dGDP (R02090, EC 2.7.4.8). Catalysed by guanylate kinase: gmk.
  L-Alanine <=> D-Alanine (R00401, EC 5.1.1.1). Catalysed by alanine racemase: alr (CFF04554_1589).
  Formate <=> CO2. Formate + NAD+ <=> H+ + CO2 + NADH (R00519, EC 1.17.1.9). Catalysed by formate dehydrogenase major subunit: fdhE (CFF04554_1553); formate dehydrogenase iron-sulfur subunit: fdhF (CFF04554_1552); formate dehydrogenase subunit gamma: fdhC (CFF04554_1495).
  D-Arginine <=> 5-Guanidino-2-oxopentanoate. D-Arginine + 2-Oxo acid <=> 5-Guanidino-2-oxopentanoate + D-Amino acid (R02924, EC 2.6.1.21). Catalysed by D-alanine transaminase: CFF04554_0558.
  Indole <=> L-Tryptophan. L-Serine + Indole <=> L-Tryptophan + H2O (R00674, EC 4.2.1.20). Catalysed by tryptophan synthase alpha chain: trpA; tryptophan synthase beta chain: trpB.
  O-Phospho-L-serine <=> L-Cysteine. O-Phospho-L-serine + Hydrogen sulfide <=> L-Cysteine + Orthophosphate (R07274, EC 2.5.1.47). Catalysed by cysteine synthase: cysK.
  dTTP <=> dTMP. dTTP + H2O <=> dTMP + Diphosphate (R11323, EC 3.6.1.-). Catalysed by nucleoside triphosphate pyrophosphatase: maf.
  Thymidine <=> dTMP. dTMP + H2O <=> Thymidine + Orthophosphate (R01569, EC 3.1.3.5). Catalysed by 5'/3'-nucleotidase: surE.
  7,8-Diaminononanoate <=> 8-Amino-7-(carboxyamino)nonanoate. 7,8-Diaminononanoate + CO2 <=> 8-Amino-7-(carboxyamino)nonanoate (R12933, EC 6.3.3.3). Catalysed by dethiobiotin synthetase: bioD.
  Biotin <=> Biotinyl-5'-AMP. ATP + Biotin <=> Diphosphate + Biotinyl-5'-AMP (R01074, EC 6.3.4.15). Catalysed by BirA family transcriptional regulator, biotin operon repressor / biotin---[acetyl-CoA-carboxylase] ligase: birA (CFF04554_1545).
  Biotinyl-5'-AMP <=> Holo-[carboxylase]. Biotinyl-5'-AMP + Apo-[carboxylase] <=> AMP + Holo-[carboxylase] (R05145, EC 6.3.4.15). Catalysed by BirA family transcriptional regulator, biotin operon repressor / biotin---[acetyl-CoA-carboxylase] ligase: birA.
  HCO3- <=> CO2. HCO3- + H+ <=> CO2 + H2O (R10092, EC 4.2.1.1). Catalysed by carbonic anhydrase: cynT (CFF04554_1734).
  Reduced FMN <=> Prenylated FMNH2. Dimethylallyl phosphate + Reduced FMN <=> Prenylated FMNH2 + Orthophosphate (R11225, EC 2.5.1.129). Catalysed by flavin prenyltransferase: ubiX.
  Trimethylamine <=> Trimethylamine N-oxide. Trimethylamine + 2 Ferricytochrome c + H2O <=> Trimethylamine N-oxide + 2 Ferrocytochrome c + 2 H+ (R02560, EC 1.7.2.3). Catalysed by trimethylamine-N-oxide reductase (cytochrome c): CFF04554_0427.
  Molybdoenzyme molybdenum cofactor <=> Guanylyl molybdenum cofactor. Molybdoenzyme molybdenum cofactor + GTP <=> Guanylyl molybdenum cofactor + Diphosphate (R11581, EC 2.7.7.77). Catalysed by molybdenum cofactor guanylyltransferase: mobA (CFF04554_0197).
  Propanoate <=> Propanoyl phosphate. ATP + Propanoate <=> ADP + Propanoyl phosphate (R01353, EC 2.7.2.1). Catalysed by acetate kinase: ackA.
  Agmatine <=> N-Carbamoylputrescine. Agmatine + H2O <=> N-Carbamoylputrescine + Ammonia (R01416, EC 3.5.3.12). Catalysed by agmatine deiminase: aguA (CFF04554_0524).
  N-Carbamoylputrescine <=> Putrescine. N-Carbamoylputrescine + H2O <=> Putrescine + CO2 + Ammonia (R01152, EC 3.5.1.53). Catalysed by N-carbamoylputrescine amidase: aguB (CFF04554_0526).
  Agmatine <=> N1-[(S)-3-amino-3-carboxypropyl]agmatine. N1-[(S)-3-amino-3-carboxypropyl]agmatine + NADP+ + H2O <=> Agmatine + L-Aspartate 4-semialdehyde + NADPH + H+ (R13291, EC 1.5.1.55). Catalysed by carboxyaminopropylagmatine dehydrogenase: CFF04554_0283.
  N1-[(S)-3-amino-3-carboxypropyl]agmatine <=> N1-(3-Aminopropyl)agmatine. N1-[(S)-3-amino-3-carboxypropyl]agmatine <=> N1-(3-Aminopropyl)agmatine + CO2 (R13284, EC 4.1.1.127). Catalysed by carboxyaminopropylagmatine decarboxylase: nspC (CFF04554_0338).
  L-Glutamate 5-semialdehyde <=> L-Glutamate. L-Glutamate 5-semialdehyde + NAD+ + H2O <=> L-Glutamate + NADH + H+ (R00245, EC 1.2.1.88). Catalysed by RHH-type transcriptional regulator, proline utilization regulon repressor / proline dehydrogenase / delta 1-pyrroline-5-carboxylate dehydrogenase: putA.
  3'-Phosphoadenylyl sulfate <=> Adenylyl sulfate. 3'-Phosphoadenylyl sulfate + H2O <=> Adenylyl sulfate + Orthophosphate (R00508, EC 3.1.3.7). Catalysed by 3'(2'), 5'-bisphosphate nucleotidase: cysQ (CFF04554_0180).
  sn-Glycerol 3-phosphate <=> Glycerone phosphate. sn-Glycerol 3-phosphate + NAD+ <=> Glycerone phosphate + NADH + H+ (R00842, EC 1.1.1.94). Catalysed by glycerol-3-phosphate dehydrogenase (NAD(P)+): gpsA (CFF04554_0782).
  sn-Glycerol 3-phosphate <=> Glycerone phosphate. sn-Glycerol 3-phosphate + NADP+ <=> Glycerone phosphate + NADPH + H+ (R00844, EC 1.1.1.94). Catalysed by glycerol-3-phosphate dehydrogenase (NAD(P)+): gpsA.
  sn-Glycerol 3-phosphate <=> 1-Acyl-sn-glycerol 3-phosphate. Acyl phosphate + sn-Glycerol 3-phosphate <=> 1-Acyl-sn-glycerol 3-phosphate + Orthophosphate (R12241, EC 2.3.1.275). Catalysed by acyl phosphate:glycerol-3-phosphate acyltransferase: plsY (CFF04554_0240).
  1-Organyl-2-lyso-sn-glycero-3-phosphocholine <=> 1-Radyl-2-acyl-sn-glycero-3-phosphocholine. 1-Radyl-2-acyl-sn-glycero-3-phosphocholine + H2O <=> 1-Organyl-2-lyso-sn-glycero-3-phosphocholine + Carboxylate (R07387, EC 3.1.1.4). Catalysed by phospholipase A1/A2: pldA.
  1,2-Diacyl-sn-glycerol <=> Phosphatidate. ATP + 1,2-Diacyl-sn-glycerol <=> ADP + Phosphatidate (R02240, EC 2.7.1.107). Catalysed by diacylglycerol kinase (ATP): dgkA (CFF04554_1723).
  CDP-diacylglycerol <=> Phosphatidylglycerophosphate. CDP-diacylglycerol + sn-Glycerol 3-phosphate <=> CMP + Phosphatidylglycerophosphate (R01801, EC 2.7.8.5). Catalysed by CDP-diacylglycerol---glycerol-3-phosphate 3-phosphatidyltransferase: pgsA (CFF04554_0789).
  Phosphatidylglycerophosphate <=> Phosphatidylglycerol. Phosphatidylglycerophosphate + H2O <=> Phosphatidylglycerol + Orthophosphate (R02029, EC 3.1.3.27). Catalysed by phosphatidylglycerophosphatase A: pgpA (CFF04554_0405).
  D-Glucose 6-phosphate <=> D-Fructose 6-phosphate (R00771, EC 5.3.1.9). Catalysed by glucose-6-phosphate isomerase: pgi.
  D-Ornithine <=> 5-Amino-2-oxopentanoic acid. D-Ornithine + 2-Oxo acid <=> 5-Amino-2-oxopentanoic acid + D-Amino acid (R02459, EC 2.6.1.21). Catalysed by D-alanine transaminase: CFF04554_0558.
  Cys-Gly <=> Glycine + L-Cysteine. Cys-Gly + H2O <=> L-Cysteine + Glycine (R00899, EC 3.4.11.1, 3.4.13.-). Catalysed by leucyl aminopeptidase: CFF04554_1194; dipeptidase D: CFF04554_1060.
  R-S-Cysteinylglycine <=> S-Substituted L-cysteine. R-S-Cysteinylglycine + H2O <=> S-Substituted L-cysteine + Glycine (R04951, EC 3.4.11.1, 3.4.13.-). Catalysed by leucyl aminopeptidase: CFF04554_1194; dipeptidase D: CFF04554_1060.
  L-Fuculose 1-phosphate <=> Glycerone phosphate. L-Fuculose 1-phosphate <=> Glycerone phosphate + (S)-Lactaldehyde (R02262, EC 4.1.2.17). Catalysed by L-fuculose-phosphate aldolase: CFF04554_0563.
  Nitroalkane <=> Nitrite. Ethylnitronate + Oxygen + Reduced FMN <=> Acetaldehyde + Nitrite + FMN + H2O (R00025, EC 1.13.12.16). Catalysed by nitronate monooxygenase: npd (CFF04554_1238).
  L-Asparagine <=> L-Aspartate. L-Asparagine + H2O <=> L-Aspartate + Ammonia (R00485, EC 3.5.1.1). Catalysed by L-asparaginase: ansB (CFF04554_1014).
  Nitrile <=> Ammonia. Nitrile + 2 H2O <=> Carboxylate + Ammonia (R00540, EC 3.5.5.1). Catalysed by nitrilase: CFF04554_0608.
  L-Asparagine <=> L-Aspartate. ATP + L-Aspartate + L-Glutamine + H2O <=> AMP + Diphosphate + L-Asparagine + L-Glutamate (R00578, EC 6.3.5.4). Catalysed by asparagine synthase (glutamine-hydrolysing): CFF04554_1613, CFF04554_1619.
  ITP <=> IMP. ITP + H2O <=> IMP + Diphosphate (R00720, EC 3.6.1.66). Catalysed by XTP/dITP diphosphohydrolase: CFF04554_0274.
  ITP <=> IDP. ATP + IDP <=> ADP + ITP (R00722, EC 2.7.4.6). Catalysed by nucleoside-diphosphate kinase: ndk.
  O-Acetyl-L-homoserine <=> L-Homocysteine. O-Acetyl-L-homoserine + Hydrogen sulfide <=> L-Homocysteine + Acetate (R01287, EC 2.5.1.49). Catalysed by O-acetylhomoserine (thiol)-lyase: metY.
  Acyl-[acyl-carrier protein] <=> trans-2,3-Dehydroacyl-[acyl-carrier protein]. Acyl-[acyl-carrier protein] + NADP+ <=> trans-2,3-Dehydroacyl-[acyl-carrier protein] + NADPH + H+ (R01404, EC 1.3.1.10). Catalysed by enoyl-[acyl-carrier protein] reductase I: fabI.
  Deoxycytidine <=> dCMP. dCMP + H2O <=> Deoxycytidine + Orthophosphate (R01664, EC 3.1.3.5). Catalysed by 5'/3'-nucleotidase: surE.
  (R)-S-Lactoylglutathione <=> (R)-Lactate. (R)-S-Lactoylglutathione + H2O <=> Glutathione + (R)-Lactate (R01736, EC 3.1.2.6). Catalysed by hydroxyacylglutathione hydrolase: CFF04554_1063.
  O-Acetyl-L-homoserine <=> L-Homoserine. Acetyl-CoA + L-Homoserine <=> CoA + O-Acetyl-L-homoserine (R01776, EC 2.3.1.31). Catalysed by homoserine O-acetyltransferase/O-succinyltransferase: metX.
  O-Acetyl-L-homoserine <=> L-Homocysteine. O-Acetyl-L-homoserine + Thiosulfate + Thioredoxin + H+ <=> L-Homocysteine + Sulfite + Thioredoxin disulfide + Acetate (R02026). Catalysed by O-acetylhomoserine (thiol)-lyase: metY.
  (S)-Lactaldehyde <=> (S)-Lactate. (S)-Lactaldehyde + NAD+ + H2O <=> (S)-Lactate + NADH + H+ (R01446, EC 1.2.1.22). Catalysed by lactaldehyde dehydrogenase / glycolaldehyde dehydrogenase: aldA.
  Arachidonate <=> Phosphatidylcholine. Phosphatidylcholine + H2O <=> 1-Acyl-sn-glycero-3-phosphocholine + Arachidonate (R01317, EC 3.1.1.4). Catalysed by phospholipase A1/A2: pldA.
  Nicotinamide-beta-riboside <=> Nicotinamide D-ribonucleotide. Nicotinamide D-ribonucleotide + H2O <=> Nicotinamide-beta-riboside + Orthophosphate (R02323, EC 3.1.3.5). Catalysed by 5'/3'-nucleotidase: surE.
  Nicotinamide D-ribonucleotide <=> NAD+. ATP + Nicotinamide D-ribonucleotide <=> Diphosphate + NAD+ (R00137, EC 2.7.7.18). Catalysed by nicotinate-nucleotide adenylyltransferase: nadD.
  Nicotinamide D-ribonucleotide <=> Nicotinamide. Nicotinamide D-ribonucleotide + Diphosphate <=> Nicotinamide + 5-Phospho-alpha-D-ribose 1-diphosphate (R01271, EC 2.4.2.12). Catalysed by nicotinamide phosphoribosyltransferase: nadV (CFF04554_0021).
  Nicotinamide D-ribonucleotide <=> Nicotinate D-ribonucleotide. Nicotinamide D-ribonucleotide + H2O <=> Nicotinate D-ribonucleotide + Ammonia (R02322, EC 3.5.1.42). Catalysed by nicotinamide-nucleotide amidase: cinA (CFF04554_0601).
  Deoxyuridine <=> dUMP. dUMP + H2O <=> Deoxyuridine + Orthophosphate (R02102, EC 3.1.3.5). Catalysed by 5'/3'-nucleotidase: surE.
  beta-D-Fructose 6-phosphate <=> alpha-D-Glucose 6-phosphate. alpha-D-Glucose 6-phosphate <=> beta-D-Fructose 6-phosphate (R02740, EC 5.3.1.9). Catalysed by glucose-6-phosphate isomerase: pgi.
  3-Oxoacyl-[acyl-carrier protein] <=> (3R)-3-Hydroxyacyl-[acyl-carrier protein]. (3R)-3-Hydroxyacyl-[acyl-carrier protein] + NADP+ <=> 3-Oxoacyl-[acyl-carrier protein] + NADPH + H+ (R02767, EC 1.1.1.100). Catalysed by 3-oxoacyl-[acyl-carrier protein] reductase: fabG.
  (3R)-3-Hydroxyacyl-[acyl-carrier protein] <=> trans-2,3-Dehydroacyl-[acyl-carrier protein]. (3R)-3-Hydroxyacyl-[acyl-carrier protein] <=> trans-2,3-Dehydroacyl-[acyl-carrier protein] + H2O (R10208, EC 4.2.1.59). Catalysed by 3-hydroxyacyl-[acyl-carrier-protein] dehydratase: fabZ.
  UDP-N-acetylmuramoyl-L-alanine <=> UDP-N-acetylmuramoyl-L-alanyl-D-glutamate. ATP + UDP-N-acetylmuramoyl-L-alanine + D-Glutamate <=> ADP + Orthophosphate + UDP-N-acetylmuramoyl-L-alanyl-D-glutamate (R02783, EC 6.3.2.9). Catalysed by UDP-N-acetylmuramoylalanine--D-glutamate ligase: murD (CFF04554_1374).
  UDP-N-acetylmuramoyl-L-alanyl-gamma-D-glutamyl-L-lysine <=> UDPMurNAc(oyl-L-Ala-D-gamma-Glu-L-Lys-D-Ala-D-Ala). ATP + UDP-N-acetylmuramoyl-L-alanyl-gamma-D-glutamyl-L-lysine + D-Alanyl-D-alanine <=> ADP + Orthophosphate + UDPMurNAc(oyl-L-Ala-D-gamma-Glu-L-Lys-D-Ala-D-Ala) (R04573, EC 6.3.2.10). Catalysed by UDP-N-acetylmuramoyl-tripeptide--D-alanyl-D-alanine ligase: murF.
  UDPMurNAc(oyl-L-Ala-D-gamma-Glu-L-Lys-D-Ala-D-Ala) <=> MurAc(oyl-L-Ala-D-gamma-Glu-L-Lys-D-Ala-D-Ala)-diphospho-undecaprenol. UDPMurNAc(oyl-L-Ala-D-gamma-Glu-L-Lys-D-Ala-D-Ala) + di-trans,poly-cis-Undecaprenyl phosphate <=> UMP + MurAc(oyl-L-Ala-D-gamma-Glu-L-Lys-D-Ala-D-Ala)-diphospho-undecaprenol (R05629, EC 2.7.8.13). Catalysed by phospho-N-acetylmuramoyl-pentapeptide-transferase: mraY.
  MurAc(oyl-L-Ala-D-gamma-Glu-L-Lys-D-Ala-D-Ala)-diphospho-undecaprenol <=> Undecaprenyl-diphospho-N-acetylmuramoyl-(N-acetylglucosamine)-L-alanyl-gamma-D-glutamyl-L-lysyl-D-alanyl-D-alanine. MurAc(oyl-L-Ala-D-gamma-Glu-L-Lys-D-Ala-D-Ala)-diphospho-undecaprenol + UDP-N-acetyl-alpha-D-glucosamine <=> Undecaprenyl-diphospho-N-acetylmuramoyl-(N-acetylglucosamine)-L-alanyl-gamma-D-glutamyl-L-lysyl-D-alanyl-D-alanine + UDP (R05662, EC 2.4.1.227). Catalysed by UDP-N-acetylglucosamine--N-acetylmuramyl-(pentapeptide) pyrophosphoryl-undecaprenol N-acetylglucosamine transferase: murG.
  XTP <=> Xanthosine 5'-phosphate. XTP + H2O <=> Xanthosine 5'-phosphate + Diphosphate (R02720, EC 3.6.1.66). Catalysed by XTP/dITP diphosphohydrolase: CFF04554_0274.
  Pantetheine <=> Pantetheine 4'-phosphate. ATP + Pantetheine <=> ADP + Pantetheine 4'-phosphate (R02971, EC 2.7.1.33). Catalysed by type III pantothenate kinase: coaX.
  UDP-N-acetylmuramoyl-L-alanine <=> UDP-N-acetylmuramate. ATP + UDP-N-acetylmuramate + L-Alanine <=> ADP + Orthophosphate + UDP-N-acetylmuramoyl-L-alanine (R03193, EC 6.3.2.8). Catalysed by UDP-N-acetylmuramate--alanine ligase: murC (CFF04554_0609).
  3'-AMP <=> Adenosine. 3'-AMP + H2O <=> Adenosine + Orthophosphate (R01562, EC 3.1.3.6). Catalysed by 5'/3'-nucleotidase: surE.
  3'-UMP <=> Uridine. 3'-UMP + H2O <=> Uridine + Orthophosphate (R01877, EC 3.1.3.6). Catalysed by 5'/3'-nucleotidase: surE.
  Carbamate <=> Carbamoyl phosphate. ATP + Carbamate <=> ADP + Carbamoyl phosphate (R01395, EC 6.3.5.5). Catalysed by carbamoyl-phosphate synthase large subunit: carB; carbamoyl-phosphate synthase small subunit: carA.
  D-Allose 6-phosphate <=> D-Allulose 6-phosphate (R09030, EC 5.3.1.6). Catalysed by ribose 5-phosphate isomerase B: rpiB.
  Hydrogen selenide <=> Selenophosphoric acid. ATP + Hydrogen selenide + H2O <=> AMP + Selenophosphoric acid + Orthophosphate (R03595, EC 2.7.9.3). Catalysed by selenide, water dikinase: selD (CFF04554_0340).
  Selenophosphoric acid <=> L-Selenocysteinyl-tRNA(Sec). L-Seryl-tRNA(Sec) + Selenophosphoric acid <=> L-Selenocysteinyl-tRNA(Sec) + Orthophosphate (R08219, EC 2.9.1.1). Catalysed by L-seryl-tRNA(Ser) seleniumtransferase: selA (CFF04554_1557).
  Linoleate <=> Phosphatidylcholine. Phosphatidylcholine + H2O <=> 1-Acyl-sn-glycero-3-phosphocholine + Linoleate (R07064, EC 3.1.1.4). Catalysed by phospholipase A1/A2: pldA.
  Glutaminyl-tRNA <=> L-Glutamyl-tRNA(Gln). Glutaminyl-tRNA + L-Glutamate + Orthophosphate + ADP <=> L-Glutamyl-tRNA(Gln) + L-Glutamine + ATP + H2O (R03905, EC 6.3.5.7). Catalysed by aspartyl-tRNA(Asn)/glutamyl-tRNA(Gln) amidotransferase subunit A: gatA (CFF04554_0604); aspartyl-tRNA(Asn)/glutamyl-tRNA(Gln) amidotransferase subunit B: gatB (CFF04554_0781); aspartyl-tRNA(Asn)/glutamyl-tRNA(Gln) amidotransferase subunit C: gatC (CFF04554_1173).
  L-Glutamyl-tRNA(Gln) <=> L-Glutamate. ATP + L-Glutamate + tRNA(Gln) <=> AMP + Diphosphate + L-Glutamyl-tRNA(Gln) (R03651, EC 6.1.1.24). Catalysed by nondiscriminating glutamyl-tRNA synthetase: gltX1.
  3'-CMP <=> Cytidine. 3'-CMP + H2O <=> Cytidine + Orthophosphate (R02370, EC 3.1.3.6). Catalysed by 5'/3'-nucleotidase: surE.
  Selenohomocysteine <=> L-Selenomethionine. Selenohomocysteine + 5-Methyltetrahydropteroyltri-L-glutamate <=> L-Selenomethionine + Tetrahydropteroyltri-L-glutamate (R09365, EC 2.1.1.14). Catalysed by 5-methyltetrahydropteroyltriglutamate--homocysteine methyltransferase: metE.
  L-Selenomethionine <=> Selenomethionyl-tRNA(Met). ATP + L-Selenomethionine + tRNA(Met) <=> AMP + Diphosphate + Selenomethionyl-tRNA(Met) (R04773, EC 6.1.1.10). Catalysed by methionyl-tRNA synthetase: metS (CFF04554_0802).
  Guanosine 3'-phosphate <=> Guanosine. Guanosine 3'-phosphate + H2O <=> Guanosine + Orthophosphate (R02148, EC 3.1.3.6). Catalysed by 5'/3'-nucleotidase: surE.
  1-(1-Alkenyl)-sn-glycero-3-phosphoethanolamine <=> O-1-Alk-1-enyl-2-acyl-sn-glycero-3-phosphoethanolamine. O-1-Alk-1-enyl-2-acyl-sn-glycero-3-phosphoethanolamine + H2O <=> 1-(1-Alkenyl)-sn-glycero-3-phosphoethanolamine + Carboxylate (R07379, EC 3.1.1.4). Catalysed by phospholipase A1/A2: pldA.
  L-Allothreonine <=> L-2-Amino-3-oxobutanoic acid. L-Allothreonine + NADP+ <=> L-2-Amino-3-oxobutanoic acid + NADPH + H+ (R10851, EC 1.1.1.381). Catalysed by 3-hydroxy acid dehydrogenase / malonic semialdehyde reductase: CFF04554_0975.
  (S)-2-Aminobutanoate <=> 2-Oxobutanoate. (S)-2-Aminobutanoate + 2-Oxoglutarate <=> 2-Oxobutanoate + L-Glutamate (R10991, EC 2.6.1.42). Catalysed by branched-chain amino acid aminotransferase: ilvE.
  H. pylori KDO2-lipid IVA <=> Stearoyl-KDO2-lipid IVA. Octadecanoyl-[acyl-carrier protein] + H. pylori KDO2-lipid IVA <=> Stearoyl-KDO2-lipid IVA + Acyl-carrier protein (R12193, EC 2.3.1.-). Catalysed by Kdo2-lipid IVA lauroyltransferase/acyltransferase: waaM.
  Acyl-[acyl-carrier protein] <=> Acyl phosphate. Acyl-[acyl-carrier protein] + Orthophosphate <=> Acyl phosphate + Acyl-carrier protein (R12240, EC 2.3.1.274). Catalysed by phosphate acyltransferase: plsX (CFF04554_0236).
  beta-L-Fucopyranose <=> L-Fucono-1,5-lactone. beta-L-Fucopyranose + NADP+ <=> L-Fucono-1,5-lactone + NADPH + H+ (R13105, EC 1.1.1.435). Catalysed by L-fucose dehydrogenase: CFF04554_1052.
  Acyl-[acyl-carrier protein] + Malonyl-[acyl-carrier protein] <=> 3-Oxoacyl-[acyl-carrier protein] + CO2 + Acyl-carrier protein (R02768, EC 2.3.1.179). Catalysed by 3-oxoacyl-[acyl-carrier-protein] synthase II: fabF.

[Other genes on the map]
  ccoN (CFF04554_0377): cytochrome c oxidase, cbb3-type, subunit I [K00404; EC 7.1.1.9]
  ccoO (CFF04554_0378): cytochrome c oxidase, cbb3-type, subunit II [K00405]
  ccoP (CFF04554_0380): cytochrome c oxidase, cbb3-type, subunit III [K00406]
  ccoQ (CFF04554_0379): cytochrome c oxidase, cbb3-type, subunit IV [K00407]
  petA (CFF04554_1460): ubiquinol cytochrome c oxidoreductase, 2Fe-2S subunit [K00411; EC 7.1.1.8]
  petB (CFF04554_1461): ubiquinol cytochrome c oxidoreductase, cytochrome b subunit [K00412]
  petC (CFF04554_1462): ubiquinol cytochrome c oxidoreductase, cytochrome c subunit [K00413]
  atpB (CFF04554_0778): ATP synthase, F0 complex, a subunit [K02108]
  atpF (CFF04554_1541): ATP synthase, F0 complex, b subunit [K02109]
  atpF' (CFF04554_1542): ATP synthase, F0 complex, b' subunit [K02109]
  atpE (CFF04554_1308): ATP synthase, F0 complex, c subunit [K02110]
  atpA (CFF04554_1539): ATP synthase, F1 complex, alpha subunit [K02111; EC 7.1.2.2, 7.2.2.1]
  atpD (CFF04554_1537): ATP synthase, F1 complex, beta subunit [K02112; EC 7.1.2.2, 7.2.2.1]
  atpH (CFF04554_1540): ATP synthase, F1 complex, delta subunit [K02113]
  atpC (CFF04554_1536): ATP synthase, F1 complex, epsilon subunit [K02114]
  atpG (CFF04554_1538): ATP synthase, F1 complex, gamma subunit [K02115]
  waaC (CFF04554_1411): heptosyltransferase I [K02841; EC 2.4.99.23]
  CFF04554_1423: heptosyltransferase II [K02843; EC 2.4.99.24]
  CFF04554_1610: glycosyltransferase, GT9 family [K02843; EC 2.4.99.24]
  CFF04554_1422: glycosyltransferase, GT1 family [K02844; EC 2.4.1.-]
  waaQ (CFF04554_1414): heptosyltransferase III [K02849; EC 2.4.99.25]
  ftsI (CFF04554_0711): cell division protein FtsI/penicillin-binding protein [K03587; EC 3.4.16.4]
  pbpA (CFF04554_1021): penicillin-binding protein 1A [K05366; EC 2.4.99.28, 3.4.16.4]
  pbpC (CFF04554_1209): penicillin-binding protein 2 [K05515; EC 3.4.16.4]
  CFF04554_1429: cytochrome c553 [K08738]
  CFF04554_1431: cytochrome c553 [K08738]

[Modules complete in this genome]
  Valine/isoleucine biosynthesis, pyruvate => valine / 2-oxobutanoate => isoleucine (M00019)
  Serine biosynthesis, glycerate-3P => serine (M00020)
  Cysteine biosynthesis, serine => cysteine (M00021)
  Shikimate pathway, phosphoenolpyruvate + erythrose-4P => chorismate (M00022)
  Tryptophan biosynthesis, chorismate => tryptophan (M00023)
  Histidine biosynthesis, PRPP => histidine (M00026)
  Ornithine biosynthesis, glutamate => ornithine (M00028)
  Adenine ribonucleotide biosynthesis, IMP => ADP,ATP (M00049)
  Guanine ribonucleotide biosynthesis, IMP => GDP,GTP (M00050)
  Pyrimidine ribonucleotide biosynthesis, UMP => UDP/UTP,CDP/CTP (M00052)
  Cytochrome c oxidase, cbb3-type (M00156)
  Deoxyribonucleotide biosynthesis, ADP/GDP/CDP/UDP => dATP/dGTP/dCTP/dUTP (M00053)
  beta-Oxidation, acyl-CoA synthesis (M00086)
  CMP-KDO biosynthesis, ribulose-5P => CMP-KDO (M00063)
  ADP-LDmanHep biosynthesis, sedoheptulose-7P => ADP-LDmanHep (M00064)
  NADH:quinone oxidoreductase, prokaryotes (M00144)
  Citrate cycle, first carbon oxidation, oxaloacetate => 2-oxoglutarate (M00010)
  Glycolysis, core module involving three-carbon compounds (M00002)
  Gluconeogenesis, oxaloacetate => fructose-6P (M00003)
  PRPP biosynthesis, ribose-5P => PRPP (M00005)
  Pentose phosphate pathway, non-oxidative phase, fructose-6P => ribose-5P (M00007)
  Proline biosynthesis, glutamate => proline (M00015)
  Lysine biosynthesis, succinyl-DAP pathway, aspartate => lysine (M00016)
  Threonine biosynthesis, aspartate => homoserine => threonine (M00018)
  Coenzyme A biosynthesis, pantothenate => CoA (M00120)
  Heme biosynthesis, plants and bacteria, glutamate => heme (M00121)
  Biotin biosynthesis, pimeloyl-ACP/CoA => biotin (M00123)
  Cytochrome bc1 complex respiratory unit (M00151)
  Dissimilatory nitrate reduction, nitrate => ammonia (M00530)
  Isoleucine biosynthesis, threonine => 2-oxobutanoate => isoleucine (M00570)
  Pimeloyl-ACP biosynthesis, BioC-BioH pathway, malonyl-ACP => pimeloyl-ACP (M00572)
  F-type ATPase, prokaryotes and chloroplasts (M00157)
  Phosphate acetyltransferase-acetate kinase pathway, acetyl-CoA => acetate (M00579)
  Leucine biosynthesis, 2-oxoisovalerate => 2-oxoisocaproate (M00432)
  Fatty acid biosynthesis, initiation (M00082)
  Fatty acid biosynthesis, elongation (M00083)
  Pyruvate oxidation, pyruvate => acetyl-CoA (M00307)
  Phosphatidylethanolamine (PE) biosynthesis, PA => PS => PE (M00093)
  Arginine biosynthesis, ornithine => arginine (M00844)
  Molybdenum cofactor biosynthesis, GTP => molybdenum cofactor (M00880)
  Menaquinone biosynthesis, modified futalosine pathway (M00931)
  Proline degradation, proline => glutamate (M00970)
  UDP-GlcNAc biosynthesis, prokaryotes, Fru-6P => UDP-GlcNAc (M00909)
  UDP-MurNAc biosynthesis, Fru-6P => UDP-MurNAc (M00995)
  PreQ1 biosynthesis, GTP => 7-Aminomethyl-7-deazaguanine (M00988)
  UDP-GlcA/GalA biosynthesis, UDP-Glc => UDP-GlcA => UDP-GalA (M00999)
  UDP-BacNAc4NAc biosynthesis, UDP-GlcNAc => UDP-BacNAc4NAc (M01010)

[Related pathways]
  Glycolysis / Gluconeogenesis; Citrate cycle (TCA cycle); Pentose phosphate pathway; Pentose and glucuronate interconversions; Fructose and mannose metabolism; Galactose metabolism; Ascorbate and aldarate metabolism; Fatty acid biosynthesis; Secondary bile acid biosynthesis; Ubiquinone and other terpenoid-quinone biosynthesis; Oxidative phosphorylation; Arginine biosynthesis; Purine metabolism; Pyrimidine metabolism; Alanine, aspartate and glutamate metabolism; Glycine, serine and threonine metabolism; Monobactam biosynthesis; Cysteine and methionine metabolism; Valine, leucine and isoleucine degradation; Valine, leucine and isoleucine biosynthesis; Lysine biosynthesis; Lysine degradation; Arginine and proline metabolism; Carbapenem biosynthesis; Histidine metabolism; Tyrosine metabolism; Phenylalanine metabolism; Tryptophan metabolism; Phenylalanine, tyrosine and tryptophan biosynthesis; Novobiocin biosynthesis; beta-Alanine metabolism; Taurine and hypotaurine metabolism; Selenocompound metabolism; Cyanoamino acid metabolism; D-Amino acid metabolism; Glutathione metabolism; Starch and sucrose metabolism; Amino sugar and nucleotide sugar metabolism; Lipopolysaccharide biosynthesis; O-Antigen nucleotide sugar biosynthesis; Exopolysaccharide biosynthesis; Peptidoglycan biosynthesis; Teichoic acid biosynthesis; Glycerolipid metabolism; Glycerophospholipid metabolism; Ether lipid metabolism; alpha-Linolenic acid metabolism; Pyruvate metabolism; Aminobenzoate degradation; Glyoxylate and dicarboxylate metabolism; Propanoate metabolism; Butanoate metabolism; C5-Branched dibasic acid metabolism; One carbon pool by folate; Methane metabolism; Carbon fixation by Calvin cycle; Other carbon fixation pathways; Thiamine metabolism; Riboflavin metabolism; Vitamin B6 metabolism; Nicotinate and nicotinamide metabolism; Pantothenate and CoA biosynthesis; Biotin metabolism; Folate biosynthesis; Porphyrin metabolism; Terpenoid backbone biosynthesis; Nitrogen metabolism; Sulfur metabolism; Biosynthesis of various plant secondary metabolites
